One subsystem of Caccosoma_faecigallinarum_corn_gapFilled_adapted (ParkinsonLab/Chicken_microbiome), a genome-scale metabolic model of an organism or community that the file does not name: 24 reactions and 3 genes.

1. D-glucose-6-phosphate aldose-ketose-isomerase, EC 5.3.1.9
   D-glucose-6-phosphate <=> D-fructose-6-phosphate  (cytosol)
   Genes: k141_208_5380_4172

2. ATP:D-fructose-6-phosphate 1-phosphotransferase, EC 2.7.1.11
   ATP + D-fructose-6-phosphate => ADP + H+ + D-fructose-1,6-bisphosphate  (cytosol)
   Genes: k141_151_10935_11852

3. D-fructose-1,6-bisphosphate D-glyceraldehyde-3-phosphate-lyase (glycerone-phosphate-forming), EC 4.1.2.13, 4.1.2.7
   D-fructose-1,6-bisphosphate <=> Glycerone-phosphate + Glyceraldehyde3-phosphate  (cytosol)
   Genes: k141_141_40513_39662

4. Sedoheptulose 1,7-bisphosphate D-glyceraldehyde-3-phosphate-lyase, EC 4.1.2.13, 4.1.2.7
   Sedoheptulose 1,7-bisphosphate <=> Glycerone-phosphate + D-Erythrose4-phosphate  (cytosol)
   Genes: k141_141_40513_39662

5. D-Fructose 1-phosphate D-glyceraldehyde-3-phosphate-lyase, EC 4.1.2.13, 4.1.2.7
   D-fructose-1-phosphate <=> Glycerone-phosphate + D-Glyceraldehyde  (cytosol)
   Genes: k141_141_40513_39662

6. beta-D-fructose-1,6-bisphosphate D-glyceraldehyde-3-phosphate-lyase (glycerone-phosphate-forming), EC 4.1.2.13, 4.1.2.7
   1,6-di-O-phosphonato-beta-D-fructofuranose <=> Glycerone-phosphate + Glyceraldehyde3-phosphate  (cytosol)
   Genes: k141_141_40513_39662

7. CTP:D-fructose-6-phosphate 1-phosphotransferase, EC 2.7.1.11
   CTP + D-fructose-6-phosphate => H+ + CDP + D-fructose-1,6-bisphosphate  (cytosol)
   Genes: k141_151_10935_11852

8. UTP:D-fructose-6-phosphate 1-phosphotransferase, EC 2.7.1.11
   UTP + D-fructose-6-phosphate => H+ + UDP + D-fructose-1,6-bisphosphate  (cytosol)
   Genes: k141_151_10935_11852

9. ITP:D-fructose-6-phosphate 1-phosphotransferase, EC 2.7.1.11
   ITP + D-fructose-6-phosphate => H+ + IDP + D-fructose-1,6-bisphosphate  (cytosol)
   Genes: k141_151_10935_11852

10. beta-D-Glucose 6-phosphate ketol-isomerase, EC 5.3.1.9
   beta-D-Glucose 6-phosphate <=> D-fructose-6-phosphate  (cytosol)
   Genes: k141_208_5380_4172

11. ATP:Sedoheptulose 7-phosphate 1-phosphotransferase, EC 2.7.1.11
   ATP + Sedoheptulose7-phosphate => ADP + H+ + Sedoheptulose 1,7-bisphosphate  (cytosol)
   Genes: k141_151_10935_11852

12. CTP:Sedoheptulose 7-phosphate 1-phosphotransferase, EC 2.7.1.11
   CTP + Sedoheptulose7-phosphate => H+ + CDP + Sedoheptulose 1,7-bisphosphate  (cytosol)
   Genes: k141_151_10935_11852

13. UTP:Sedoheptulose 7-phosphate 1-phosphotransferase, EC 2.7.1.11
   UTP + Sedoheptulose7-phosphate => H+ + UDP + Sedoheptulose 1,7-bisphosphate  (cytosol)
   Genes: k141_151_10935_11852

14. ITP:Sedoheptulose 7-phosphate 1-phosphotransferase, EC 2.7.1.11
   ITP + Sedoheptulose7-phosphate => H+ + IDP + Sedoheptulose 1,7-bisphosphate  (cytosol)
   Genes: k141_151_10935_11852

15. alpha-D-Glucose 6-phosphate ketol-isomerase, EC 5.3.1.9
   D-glucose-6-phosphate <=> beta-D-Glucose 6-phosphate  (cytosol)
   Genes: k141_208_5380_4172

16. ATP:D-tagatose-6-phosphate 1-phosphotransferase, EC 2.7.1.11
   ATP + D-Tagatose 6-phosphate => ADP + H+ + D-Tagatose 1,6-biphosphate  (cytosol)
   Genes: k141_151_10935_11852

17. CTP:D-Tagatose 6-phosphate 1-phosphotransferase, EC 2.7.1.11
   CTP + D-Tagatose 6-phosphate => H+ + CDP + D-Tagatose 1,6-biphosphate  (cytosol)
   Genes: k141_151_10935_11852

18. UTP:D-Tagatose 6-phosphate 1-phosphotransferase, EC 2.7.1.11
   UTP + D-Tagatose 6-phosphate => H+ + UDP + D-Tagatose 1,6-biphosphate  (cytosol)
   Genes: k141_151_10935_11852

19. ITP:D-Tagatose 6-phosphate 1-phosphotransferase, EC 2.7.1.11
   ITP + D-Tagatose 6-phosphate => H+ + IDP + D-Tagatose 1,6-biphosphate  (cytosol)
   Genes: k141_151_10935_11852

20. alpha-D-Glucose 6-phosphate ketol-isomerase, EC 5.3.1.9
   6-O-phosphonato-alpha-D-glucopyranose <=> 6-O-phosphonato-beta-D-fructofuranose  (cytosol)
   Genes: k141_208_5380_4172

21. CTP:D-fructose-6-phosphate 1-phosphotransferase, EC 2.7.1.11
   CTP + 6-O-phosphonato-beta-D-fructofuranose => H+ + CDP + 1,6-di-O-phosphonato-beta-D-fructofuranose  (cytosol)
   Genes: k141_151_10935_11852

22. UTP:D-fructose-6-phosphate 1-phosphotransferase, EC 2.7.1.11
   UTP + 6-O-phosphonato-beta-D-fructofuranose => H+ + UDP + 1,6-di-O-phosphonato-beta-D-fructofuranose  (cytosol)
   Genes: k141_151_10935_11852

23. ITP:D-fructose-6-phosphate 1-phosphotransferase, EC 2.7.1.11
   ITP + 6-O-phosphonato-beta-D-fructofuranose => H+ + IDP + 1,6-di-O-phosphonato-beta-D-fructofuranose  (cytosol)
   Genes: k141_151_10935_11852

24. ATP:D-fructose-6-phosphate 1-phosphotransferase, EC 2.7.1.11
   ATP + 6-O-phosphonato-beta-D-fructofuranose => ADP + H+ + 1,6-di-O-phosphonato-beta-D-fructofuranose  (cytosol)
   Genes: k141_151_10935_11852

Subsystem: 1,3-propanediol biosynthesis (engineered)